One subsystem of AGORA 1.03 Bacteroides timonensis AP1, a genome-scale metabolic model of Bacteroides timonensis AP1: 10 reactions and 16 genes.

reaction | equation | compartment | EC | gene rule | PMID
Acetoacetyl Coenzyme A:Acetate Coa-Transferase | acetoacetate + ATP + CoA → Acetoacetyl-CoA + AMP + Diphosphate | cytosol | 6.2.1.16 | unknown gene and (g.207957.CDS.4680 or g.207957.CDS.3874 or g.207957.CDS.1980 or g.207957.CDS.4078 or g.207957.CDS.1582 or g.207957.CDS.3114) | -
2-Methylisocitrate Dehydratase | (Z)-but-2-ene-1,2,3-tricarboxylate + H2O ⇌ (2S,3R)-3-hydroxybutane-1,2,3-tricarboxylate | cytosol | 4.2.1.99 | g.207957.CDS.4137 or g.207957.CDS.1890 | -
Methylmalonyl-CoA mutase | Succinyl-CoA ⇌ (R)-methylmalonyl-CoA(5-) | cytosol | - | g.207957.CDS.5036 or g.207957.CDS.5171 | -
methylmalonyl-CoA epimerase | (R)-methylmalonyl-CoA(5-) ⇌ (S)-methylmalonyl-CoA(5-) | cytosol | 5.1.99.1 | g.207957.CDS.1801 | -
S 2 Methyl 3 oxopropanoyl CoA pyruvate carboxyltransferase | (S)-methylmalonyl-CoA(5-) + pyruvate ⇌ Oxaloacetate + Propanoyl-CoA | cytosol | - | g.207957.CDS.3264 | -
Malonyl CoA pyruvate carboxytransferase | Malonyl-CoA + pyruvate ⇌ Acetyl-CoA + Oxaloacetate | cytosol | - | g.207957.CDS.3264 | -
Phosphate acetyltransferase | phosphate + Propanoyl-CoA → CoA + Propanoyl phosphate | cytosol | 2.3.1.222, 2.3.1.8 | g.207957.CDS.5090 | -
Propionate kinase | ADP + Propanoyl phosphate ⇌ ATP + propionate | cytosol | 2.7.2.15 | g.207957.CDS.5677 | -
3-Oxopropanoate:NADP+ oxidoreductase (decarboxylating, CoA-acetylating) | CoA + 3-oxopropanoate + NADP+ ⇌ H+ + Malonyl-CoA + NADPH | cytosol | - | g.207957.CDS.4497 | -
2-Oxobutanoate formate lyase | 2-Oxobutanoate + CoA → Formate + Propanoyl-CoA | cytosol | 2.3.1, 2.3.1.54 | g.207957.CDS.5132 | -

Genes: g.207957.CDS.4680, g.207957.CDS.3874, g.207957.CDS.1980, g.207957.CDS.4078, g.207957.CDS.1582, g.207957.CDS.3114, g.207957.CDS.3264, g.207957.CDS.4137, g.207957.CDS.1890, g.207957.CDS.1801, g.207957.CDS.5036, g.207957.CDS.5171, g.207957.CDS.4497, g.207957.CDS.5132, g.207957.CDS.5677, g.207957.CDS.5090

Subsystem: Propanoate metabolism